iRS1597 (opencobra/m_model_collection): Galactose metabolism
Organism: Arabidopsis thaliana
14 reactions and 16 genes.
The model file names no subsystems; reactions are grouped by the subsystem or pathway that their identifiers have in BiGG, VMH, KEGG or MetaCyc, so a group may be only a fragment of its pathway.

- UDP-D-galactose ⇌ UDP-glucose in the cytoplasm. UDP-glucose 4-epimerase, encoded by UGE1 or UGE3 or RHD1 or UGE2.
- Diphosphate + UDP-D-galactose ⇌ UTP + H+ + alpha-D-Galactose 1-phosphate in the cytoplasm. UTP:alpha-D-galactose-1-phosphate uridylyltransferase, encoded by AT5G18200.
- alpha-D-Galactose 1-phosphate + ADP + 2 H+ ⇌ D-Galactose + ATP in the cytoplasm. ATP:D-galactose 1-phosphotransferase, encoded by GALK or GalAK.
- D-Galactose + D-Glucose → Melibiose + H2O in the cytoplasm. melibiose galactohydrolase, encoded by AT3G45940 or AT5G11720 or RSW3 or AT3G56310.
- Melibiose + D-Fructose → Raffinose + H2O in the cytoplasm. Raffinose fructohydrolase, encoded by (ATBETAFRUCT4 and AT1G62660) or cwINV4 or ATBFRUCT1.
- Melibiose + D-Galactose → D-Gal alpha 1->6D-Gal alpha 1->6D-Glucose + H2O in the cytoplasm. R05549_c, encoded by AT3G56310.
- D-Galactose + Sucrose → Raffinose + H2O in the cytoplasm. Raffinose galactohydrolase, encoded by AT3G56310.
- Glycerol + D-Galactose ⇌ H2O + 3-beta-D-Galactosyl-sn-glycerol in the cytoplasm. Galactosylglycerol galactohydrolase, encoded by AT3G56310.
- D-Galactose + D-Mannose ⇌ H2O + Epimelibiose in the cytoplasm. Epimelibiose galactohydrolase, encoded by AT3G56310.
- D-Galactose + alpha-D-Glucose → Lactose + H2O in the cytoplasm. Lactose galactohydrolase, no gene assigned.
- D-Sorbitol + D-Galactose ⇌ H2O + Melibiitol in the cytoplasm. Melibiitol galactohydrolase, encoded by AT3G56310.
- Sucrose + alpha-D-Galactosyl-(1->3)-1D-myo-inositol → Raffinose + myo-Inositol in the cytoplasm. 1-alpha-D-Galactosyl-myo-inositol:sucrose, no gene assigned.
- Raffinose + Galactinol ⇌ Stachyose + myo-Inositol in the cytoplasm. 1-alpha-D-galactosyl-myo-inositol:raffinose galactosyltransferase, encoded by SIP1.
- Stachyose + H2O → D-Gal alpha 1->6D-Gal alpha 1->6D-Glucose + D-Fructose in the cytoplasm. Stachyose fructohydrolase, encoded by (ATBETAFRUCT4 and AT1G62660) or cwINV4 or ATBFRUCT1.